filtered-Reactions.tbl (DriesClose/Validation-PaRMMoSaHN): Fe(II) oxidation
Organism: an organism or community that the file does not name
13 reactions and 4 genes.

reaction | equation | compartment | EC | gene rule | PMID
rxn05747_c0: quinone reductase | H+ + NADH + Menaquinone 7 -> NAD + mql7 | cytosol | 7.1.1.2, 1.6.5.3 | MAHDIM_00650 or MAHDIM_02340 | -
rxn06108_c0: NADH:ubiquinone oxidoreductase | H+ + NADH + Q -> NAD + QH2 | cytosol | 7.1.1.2, 1.6.5.3 | MAHDIM_02340 or MAHDIM_04855 or MAHDIM_04860 | -
rxn08972_c0: NADH dehydrogenase (ubiquinone-8 & 3 protons) (periplasm) | 5 H+ [cytosol] + NADH [cytosol] + Ubiquinone-8 [cytosol] <-> NAD [cytosol] + 4 H+ [extracellular space] + Ubiquinol-8 [cytosol] | several | 7.1.1.2, 1.6.5.3 | MAHDIM_02340 | -
rxn08975_c0: dihydronicotinamide adenine dinucleotide-coenzyme Q reductase | H+ + NADH + Ubiquinone-8 -> NAD + Ubiquinol-8 | cytosol | 7.1.1.2, 1.6.5.3 | MAHDIM_02340 | -
rxn09523_c0: Complex I dehydrogenase | H+ + NADH + Ubiquinone-6 -> NAD + Ubiquinol-6 | cytosol | 7.1.1.2, 1.6.5.3 | MAHDIM_02340 | -
rxn13727_c0: NADH dehydrogenase (menaquinone-7 & 4 protons) | 5 H+ [cytosol] + NADH [cytosol] + Menaquinone 7 [cytosol] -> NAD [cytosol] + 4 H+ [extracellular space] + mql7 [cytosol] | several | 7.1.1.2, 1.6.5.3 | MAHDIM_02340 | -
rxn13729_c0: NADH dehydrogenase (methylmenaquinone-7 & 4 protons) | 5 H+ [cytosol] + NADH [cytosol] + methylmenaquinone 7 [cytosol] <-> NAD [cytosol] + 4 H+ [extracellular space] + methymenaquinol 7 [cytosol] | several | 7.1.1.2, 1.6.5.3 | MAHDIM_02340 | -
rxn08971_c0: NADH dehydrogenase (menaquinone-8 & 0 protons) | H+ + NADH + Menaquinone 8 -> NAD + Menaquinol 8 | cytosol | 7.1.1.2, 1.6.5.3 | MAHDIM_02340 | -
rxn08973_c0: NADH dehydrogenase (menaquinone-8 & 3 protons) (periplasm) | NAD [cytosol] + 3 H+ [extracellular space] + Menaquinol 8 [cytosol] -> 4 H+ [cytosol] + NADH [cytosol] + Menaquinone 8 [cytosol] | several | 7.1.1.2, 1.6.5.3 | MAHDIM_02340 | -
rxn10123_c0: NADH dehydrogenase (menaquinone-8 & 2 protons) | 3 H+ [cytosol] + NADH [cytosol] + Menaquinone 8 [cytosol] -> NAD [cytosol] + 2 H+ [extracellular space] + Menaquinol 8 [cytosol] | several | 7.1.1.2, 1.6.5.3 | MAHDIM_02340 | -
rxn08974_c0: NADH dehydrogenase (demethylmenaquinone-8 & 3 protons) (periplasm) | NAD [cytosol] + 3 H+ [extracellular space] + 2-Demethylmenaquinol 8 [cytosol] -> 4 H+ [cytosol] + NADH [cytosol] + 2-Demethylmenaquinone 8 [cytosol] | several | 7.1.1.2, 1.6.5.3 | MAHDIM_02340 | -
rxn08976_c0: quinone reductase | H+ + NADH + 2-Demethylmenaquinone 8 -> NAD + 2-Demethylmenaquinol 8 | cytosol | 7.1.1.2, 1.6.5.3 | MAHDIM_00650 or MAHDIM_02340 | -
rxn10124_c0: NADH dehydrogenase (demethylmenaquinone-8 & 2.8 protons) | 3.8 H+ [cytosol] + NADH [cytosol] + 2-Demethylmenaquinone 8 [cytosol] -> NAD [cytosol] + 2.8 H+ [extracellular space] + 2-Demethylmenaquinol 8 [cytosol] | several | 7.1.1.2, 1.6.5.3 | MAHDIM_02340 | -

Genes: MAHDIM_00650, MAHDIM_02340, MAHDIM_04855, MAHDIM_04860